A KEGG organism pathway
Organism: Halobacterium salinarum NRC-34001 (Prokaryotes > Archaea > Methanobacteriota > Halobacterium)
Derived from the reference map by orthology, which does not show that the pathway is active here.

[Reaction sequence 1 (genes listed for only part of it)]
(1) D-Mannose => D-Mannose 6-phosphate. Reaction R01326. No gene is listed for this step.
(2) D-Mannose 6-phosphate <=> D-Mannose 1-phosphate (R01818, EC 5.4.2.8). Catalysed by phosphomannomutase / phosphoglucomutase: glmM (LJ422_08905).
(3) D-Mannose 1-phosphate => GDP-mannose. GTP + D-Mannose 1-phosphate <=> Diphosphate + GDP-mannose (R00885, EC 2.7.7.13). Catalysed by mannose-1-phosphate guanylyltransferase: LJ422_08700.

[Further reactions]
* D-Fructose 1,6-bisphosphate => D-Fructose 6-phosphate. D-Fructose 1,6-bisphosphate + H2O <=> D-Fructose 6-phosphate + Orthophosphate (R00762, EC 3.1.3.11). Catalysed by fructose-1,6-bisphosphatase I: LJ422_02860.
* D-Fructose 1,6-bisphosphate <=> D-Glyceraldehyde 3-phosphate. D-Fructose 1,6-bisphosphate <=> Glycerone phosphate + D-Glyceraldehyde 3-phosphate (R01068, EC 4.1.2.13). Catalysed by fructose-bisphosphate aldolase, class I: fba1 (LJ422_02855); fructose-bisphosphate aldolase / 2-amino-3,7-dideoxy-D-threo-hept-6-ulosonate synthase: LJ422_01350.
* D-Glyceraldehyde 3-phosphate <=> Glycerone phosphate (R01015, EC 5.3.1.1). Catalysed by triosephosphate isomerase (TIM): tpiA (LJ422_04215).
* D-Fructose 1-phosphate <=> Glycerone phosphate + D-Glyceraldehyde (R02568, EC 4.1.2.13). Catalysed by fructose-bisphosphate aldolase, class I: fba1; fructose-bisphosphate aldolase / 2-amino-3,7-dideoxy-D-threo-hept-6-ulosonate synthase: LJ422_01350.

This pathway is Fructose and mannose metabolism - Halobacterium salinarum NRC-34001.
KEGG pathway hanr00051
Class: Metabolism > Carbohydrate metabolism
